Histidine metabolism in Escherichia coli KTE53
Subsystem of AGORA2 Escherichia coli KTE53, a genome-scale metabolic model of Escherichia coli KTE53, version 2.01. It holds 16 reactions and 17 genes.

1. ATP phosphoribosyltransferase (ATPPRT), EC 2.4.2.17
   ATP + 5-Phospho-alpha-D-ribose 1-diphosphate -> Diphosphate + 1-(5-Phosphoribosyl)-ATP  (cytosol)
   Genes: 1182660.3.2760_1.peg

2. phosphoribosyl-ATP pyrophosphatase (PRATPP), EC 3.6.1.31
   H2O + 1-(5-Phosphoribosyl)-ATP -> H+ + Diphosphate + 1-(5-Phosphoribosyl)-AMP  (cytosol)
   Genes: 1182660.3.2767_5_4.peg

3. phosphoribosyl-AMP cyclohydrolase (PRAMPC), EC 3.5.4.19
   H2O + 1-(5-Phosphoribosyl)-AMP -> 1-(5-Phosphoribosyl)-5-[(5-phosphoribosylamino)methylideneamino]imidazole-4-carboxamide  (cytosol)
   Genes: 1182660.3.2767_5_4.peg

4. 1-(5-phosphoribosyl)-5-[(5-phosphoribosylamino)methylideneamino)imidazole-4-carboxamide isomerase (PRMICI), EC 5.3.1.16
   1-(5-Phosphoribosyl)-5-[(5-phosphoribosylamino)methylideneamino]imidazole-4-carboxamide <-> 5-[(5-phospho-1-deoxyribulos-1-ylamino)methylideneamino]-1-(5-phosphoribosyl)imidazole-4-carboxamide  (cytosol)
   Genes: 1182660.3.2765_6.peg

5. Imidazole-glycerol-3-phosphate synthase (IG3PS), EC 2.4.2.-
   L-glutamine + 5-[(5-phospho-1-deoxyribulos-1-ylamino)methylideneamino]-1-(5-phosphoribosyl)imidazole-4-carboxamide -> 5-Amino-1-(5-Phospho-D-ribosyl)imidazole-4-carboxamide + D-erythro-1-(Imidazol-4-yl)glycerol 3-phosphate + L-glutamate + H+  (cytosol)
   Genes: 1182660.3.2764_7.peg

6. imidazoleglycerol-phosphate dehydratase (IGPDH), EC 4.2.1.19
   D-erythro-1-(Imidazol-4-yl)glycerol 3-phosphate -> H2O + 3-(Imidazol-4-yl)-2-oxopropyl phosphate  (cytosol)
   Genes: 1182660.3.2763_11_8.peg

7. Histidinol-phosphate aminotransferase (EC 2.6.1.9) (HSTPTr)
   2-Oxoglutarate + L-Histidinol phosphate <-> L-glutamate + 3-(Imidazol-4-yl)-2-oxopropyl phosphate  (cytosol)
   Genes: 1182660.3.2762_9.peg

8. formimidoylglutamase (FGLU), EC 3.5.3.8
   N-Formimidoyl-L-glutamate + H2O + H+ -> Formamide + L-glutamate  (cytosol)
   Genes: A1SE_RS19475

9. histidinol-phosphatase (HISTP), EC 3.1.3.15
   H2O + L-Histidinol phosphate -> L-Histidinol + phosphate  (cytosol)
   Genes: 1182660.3.2763_11_8.peg

10. histidinol dehydrogenase (HISTD), EC 1.1.1.23
   H2O + L-Histidinol + 2 NAD+ -> 3 H+ + L-histidine + 2 NADH  (cytosol)
   Genes: 1182660.3.2761_15.peg

11. Histidine Decarboxylase (HISDC), EC 4.1.1.22, 4.1.1.28
   H+ + L-histidine -> CO2 + Histamine  (cytosol)
   Genes: A1SE_RS19745 or WP_001005579.1

12. L-histidinol:NAD+ oxidoreductase (HISTDOX)
   L-Histidinol + NAD+ <-> H+ + L-Histidinal + NADH  (cytosol)
   Genes: (WP_001297912.1 or A1SE_RS09520) or (WP_001297912.1 or A1SE_RS09520)

13. L-histidinal:NAD+ oxidoreductase (HISTLOX)
   H2O + L-Histidinal + NAD+ -> 2 H+ + L-histidine + NADH  (cytosol)
   Genes: (A1SE_RS09520 or WP_001297912.1) or (WP_001297912.1 or A1SE_RS09520)

14. Imidazole Acetaldeyde Dehydrogenase (IMACTD), EC 1.2.1.3
   H2O + imidazole-4-acetaldehyde + NAD+ -> 2 H+ + imidazol-4-ylacetate + NADH  (cytosol)
   Genes: WP_000153502.1 or WP_000183973.1 or WP_000115964.1

15. iad[c] amidohydrolase (INHINDH), EC 3.5.1.4
   H2O + Indole-3-acetamide -> indole-3-acetate + Ammonium  (cytosol)
   Genes: A1SE_RS19245

16. N-Formyl-L-aspartate amidohydrolase (NFASPAH)
   H2O + N-Formyl-L-aspartate <-> L-aspartate + Formate  (cytosol)
   Genes: A1SE_RS11160

Genes: 1182660.3.2760_1.peg, A1SE_RS19475, A1SE_RS19745, WP_001005579.1, 1182660.3.2761_15.peg, WP_001297912.1, A1SE_RS09520, 1182660.3.2763_11_8.peg, 1182660.3.2762_9.peg, 1182660.3.2764_7.peg, WP_000153502.1, WP_000183973.1, WP_000115964.1, A1SE_RS19245, A1SE_RS11160, 1182660.3.2767_5_4.peg, 1182660.3.2765_6.peg